# Glycerophospholipid metabolism - Streptococcus suis A7 (serotype 2)
KEGG pathway ssf00564
Organism: Streptococcus suis A7 (serotype 2) (Prokaryotes > Bacteria > Bacilli > Streptococcus)
Projected from a reference pathway through KEGG orthologs, so not all of it need apply to this organism.
Class: Metabolism > Lipid metabolism

Reactions:
Phosphatidate => CDP-diacylglycerol. CTP + Phosphatidate <=> Diphosphate + CDP-diacylglycerol (R01799, EC 2.7.7.41). Catalysed by phosphatidate cytidylyltransferase: SSUA7_1783.
1,2-Diacyl-sn-glycerol => Phosphatidate. ATP + 1,2-Diacyl-sn-glycerol <=> ADP + Phosphatidate (R02240, EC 2.7.1.107). Catalysed by diacylglycerol kinase (ATP): SSUA7_1034.
sn-Glycero-3-phosphocholine => sn-Glycerol 3-phosphate + Choline. sn-Glycero-3-phosphocholine + H2O <=> Choline + sn-Glycerol 3-phosphate (R01030, EC 3.1.4.46). Catalysed by glycerophosphoryl diester phosphodiesterase: SSUA7_0183.
sn-Glycerol 3-phosphate <=> Glycerone phosphate. sn-Glycerol 3-phosphate + NAD+ <=> Glycerone phosphate + NADH + H+ (R00842, EC 1.1.1.94). Catalysed by glycerol-3-phosphate dehydrogenase (NAD(P)+): gpsA (SSUA7_1858).
1-Acyl-sn-glycerol 3-phosphate => Phosphatidate. Phosphatidate + CoA <=> 1-Acyl-sn-glycerol 3-phosphate + Acyl-CoA (R02241, EC 2.3.1.51). Catalysed by 1-acyl-sn-glycerol-3-phosphate acyltransferase: SSUA7_0607.
sn-Glycerol 3-phosphate <=> Glycerone phosphate. sn-Glycerol 3-phosphate + NADP+ <=> Glycerone phosphate + NADPH + H+ (R00844, EC 1.1.1.94). Catalysed by glycerol-3-phosphate dehydrogenase (NAD(P)+): gpsA.
sn-Glycerol 3-phosphate <=> Glycerone phosphate. sn-Glycerol 3-phosphate + Oxygen <=> Glycerone phosphate + Hydrogen peroxide (R00846, EC 1.1.3.21). Catalysed by alpha-glycerophosphate oxidase: glpO (SSUA7_0673).
sn-Glycerol 3-phosphate => 1-Acyl-sn-glycerol 3-phosphate. Acyl phosphate + sn-Glycerol 3-phosphate <=> 1-Acyl-sn-glycerol 3-phosphate + Orthophosphate (R12241, EC 2.3.1.275). Catalysed by acyl phosphate:glycerol-3-phosphate acyltransferase: SSUA7_0706.
sn-Glycero-3-phosphoethanolamine => Ethanolamine + sn-Glycerol 3-phosphate. sn-Glycero-3-phosphoethanolamine + H2O <=> Ethanolamine + sn-Glycerol 3-phosphate (R01470, EC 3.1.4.46). Catalysed by glycerophosphoryl diester phosphodiesterase: SSUA7_0183.
CDP-diacylglycerol => Phosphatidylglycerophosphate. CDP-diacylglycerol + sn-Glycerol 3-phosphate <=> CMP + Phosphatidylglycerophosphate (R01801, EC 2.7.8.5). Catalysed by CDP-diacylglycerol---glycerol-3-phosphate 3-phosphatidyltransferase: SSUA7_1982.
Phosphatidylglycerol => Cardiolipin. 2 Phosphatidylglycerol <=> Cardiolipin + Glycerol (R07390, EC 2.7.8.-). Catalysed by cardiolipin synthase A/B: SSUA7_1156.
